Path2Models BMID000000142628: Taurine and hypotaurine metabolism
Organism: Helicobacter pylori 83
5 reactions and 8 genes.
The model assigns no subsystems; reactions are grouped by the KEGG pathway of their KEGG reaction, so a group may be only a fragment of its pathway. Arrows are two-way because the pipeline did not curate directions.

reaction | equation | compartment | EC | gene rule | PMID
L-Alanine:NAD+ oxidoreductase (deaminating) | H2O + L-alanine zwitterion + NAD(+) <-> H(+) + NADH(2-) + NH4(+) + pyruvate | intracellular | 1.4.1.1 | HMPREF0462_1539 | -
L-glutamate:NAD+ oxidoreductase (deaminating) | H2O + NAD(+) + L-glutamate <-> H(+) + NADH(2-) + NH4(+) + 2-oxoglutarate | intracellular | 1.4.1.2, 1.4.1.3, 1.4.1.4 | HMPREF0462_1088 or HMPREF0462_0731 | -
acetyl-CoA:phosphate acetyltransferase | CoA + acetyl phosphate(2-) <-> acetyl-CoA(4-) + phosphate | intracellular | 2.3.1.8 | HMPREF0462_0954 or HMPREF0462_0955 | -
(5-L-glutamyl)-peptide:taurine 5-glutamyltransferase | taurine + (5-L-Glutamyl)-peptide <-> a peptide + 5-Glutamyl-taurine | intracellular | 2.3.2.2 | HMPREF0462_1129 | -
ATP:acetate phosphotransferase | acetyl phosphate(2-) + ADP <-> acetate + ATP | intracellular | 2.7.2.1, 2.7.2.15 | HMPREF0462_0951 or HMPREF0462_0952 | -